Metabolic pathways - Corynebacterium pseudogenitalium (part 3 of 3)
KEGG pathway cpsl01100
Organism: Corynebacterium pseudogenitalium (Prokaryotes > Bacteria > Actinomycetota > Corynebacterium)
Derived from the reference map by orthology, which does not show that the pathway is active here.
Only part of this genome's gene assignments is listed here.

[Further reactions]
* L-Threonine <=> 2-Oxobutanoate. L-Threonine <=> 2-Oxobutanoate + Ammonia (R00996, EC 4.3.1.19). Catalysed by threonine dehydratase: ilvA (KBP54_07305).
* Very-long-chain acyl-CoA <=> Very-long-chain alpha-carboxyacyl-CoA. ATP + Very-long-chain acyl-CoA + HCO3- <=> ADP + Orthophosphate + Very-long-chain alpha-carboxyacyl-CoA (R13256, EC 6.4.1.-). Catalysed by long-chain acyl-CoA carboxylase carboxyl transferase subunit: KBP54_10095.
* Trehalose mycolic-beta-ketoester <=> Trehalose monomycolate. Trehalose monomycolate + NADP+ <=> Trehalose mycolic-beta-ketoester + NADPH + H+ (R13276). Catalysed by mycolic acid reductase: cmrA (KBP54_08735).
* Nitrate <=> Nitrite. Nitrite + Acceptor + H2O <=> Nitrate + Reduced acceptor (R00798, EC 1.7.99.-). Catalysed by nitrate reductase / nitrite oxidoreductase, beta subunit: narH (KBP54_04850); nitrate reductase gamma subunit: narI (KBP54_04840).
* L-Serine <=> Pyruvate. L-Serine <=> Pyruvate + Ammonia (R00220, EC 4.3.1.19). Catalysed by threonine dehydratase: ilvA.
* (S)-1-Pyrroline-5-carboxylate <=> L-Proline. L-Proline + NAD+ <=> (S)-1-Pyrroline-5-carboxylate + NADH + H+ (R01248, EC 1.5.1.2). Catalysed by pyrroline-5-carboxylate reductase: proC.
* Prephenate <=> Phenylpyruvate. Prephenate <=> Phenylpyruvate + H2O + CO2 (R01373, EC 4.2.1.51). Catalysed by prephenate dehydratase: pheA (KBP54_10275).
* Succinate semialdehyde <=> Succinate. Succinate semialdehyde + NAD+ + H2O <=> Succinate + NADH + H+ (R00713, EC 1.2.1.16). Catalysed by succinate-semialdehyde dehydrogenase / glutarate-semialdehyde dehydrogenase: KBP54_01375, KBP54_07980.
* Succinate semialdehyde <=> Succinate. Succinate semialdehyde + NADP+ + H2O <=> Succinate + NADPH + H+ (R00714, EC 1.2.1.16, 1.2.1.79). Catalysed by succinate-semialdehyde dehydrogenase / glutarate-semialdehyde dehydrogenase: KBP54_01375, KBP54_07980.
* L-Arogenate <=> L-Phenylalanine. L-Arogenate <=> L-Phenylalanine + H2O + CO2 (R00691, EC 4.2.1.51). Catalysed by prephenate dehydratase: pheA.
* Nitrate <=> Nitrite. Nitrate + Hydroquinone <=> Nitrite + Quinone + H2O (R09497, EC 1.7.5.1). Catalysed by nitrate reductase / nitrite oxidoreductase, beta subunit: narH; nitrate reductase gamma subunit: narI.
* Hexadecanoic acid <=> Palmitoyl-CoA. ATP + Hexadecanoic acid + CoA <=> AMP + Palmitoyl-CoA + Diphosphate (R01280, EC 6.2.1.3). Catalysed by long-chain-fatty-acid---CoA ligase: KBP54_01170.
* D-Ribose 5-phosphate <=> 5-Phospho-alpha-D-ribose 1-diphosphate. ATP + D-Ribose 5-phosphate <=> AMP + 5-Phospho-alpha-D-ribose 1-diphosphate (R01049, EC 2.7.6.1). Catalysed by ribose-phosphate pyrophosphokinase: KBP54_03945.
* D-Ribose 5-phosphate + D-Glyceraldehyde 3-phosphate + L-Glutamine <=> Pyridoxal phosphate. D-Ribose 5-phosphate + D-Glyceraldehyde 3-phosphate + L-Glutamine <=> Pyridoxal phosphate + L-Glutamate + 3 H2O + Orthophosphate (R10089, EC 4.3.3.6). Catalysed by pyridoxal 5'-phosphate synthase pdxS subunit: pdxS (KBP54_05835).
* 2-Oxoadipate <=> Glutaryl-CoA. 2-Oxoadipate + CoA + NAD+ <=> Glutaryl-CoA + CO2 + NADH + H+ (R01933, EC 1.2.1.-). Catalysed by dihydrolipoyl dehydrogenase: lpdA.
* Propanoyl-CoA <=> Propanoyl phosphate. Propanoyl-CoA + Orthophosphate <=> Propanoyl phosphate + CoA (R00921, EC 2.3.1.8). Catalysed by phosphate acetyltransferase: pta.
* Fumarate <=> L-Aspartate. L-Aspartate <=> Fumarate + Ammonia (R00490, EC 4.3.1.1). Catalysed by aspartate ammonia-lyase: aspA (KBP54_05875).
* L-Glutamate <=> L-Glutamine. L-Glutamine + H2O <=> L-Glutamate + Ammonia (R00256, EC 3.5.1.2, 6.3.5.5). Catalysed by carbamoyl-phosphate synthase large subunit: carB; carbamoyl-phosphate synthase small subunit: carA; phosphoribosylformylglycinamidine synthase subunit PurQ / glutaminase: purQ.
* L-Glutamate <=> D-Glutamate (R00260, EC 5.1.1.3). Catalysed by glutamate racemase: murI (KBP54_08820).
* Pyridoxine <=> Pyridoxine phosphate. ATP + Pyridoxine <=> ADP + Pyridoxine phosphate (R01909, EC 2.7.1.35). Catalysed by pyridoxine kinase: pdxY (KBP54_08240).
* Pyruvate <=> Acetyl-CoA. Pyruvate + CoA + NAD+ <=> Acetyl-CoA + CO2 + NADH + H+ (R00209, EC 1.2.1.104). Catalysed by pyruvate dehydrogenase E1 component: aceE (KBP54_07885); dihydrolipoyl dehydrogenase: lpdA; pyruvate dehydrogenase E2 component (dihydrolipoyllysine-residue acetyltransferase): sucB (KBP54_07625).
* Pyruvate <=> (S)-Lactate. (S)-Lactate + NAD+ <=> Pyruvate + NADH + H+ (R00703, EC 1.1.1.27). Catalysed by L-lactate dehydrogenase: KBP54_04615.
* Pyruvate <=> L-Cysteine. L-Cysteine + H2O <=> Hydrogen sulfide + Pyruvate + Ammonia (R00782, EC 4.4.1.13). Catalysed by cysteine-S-conjugate beta-lyase: KBP54_08330.
* L-Cystine <=> Thiocysteine. L-Cystine + H2O <=> Pyruvate + Ammonia + Thiocysteine (R02408, EC 4.4.1.13). Catalysed by cysteine-S-conjugate beta-lyase: KBP54_08330.
* Phosphoenolpyruvate <=> Pyruvate. Nucleoside triphosphate + Pyruvate <=> NDP + Phosphoenolpyruvate (R02320, EC 2.7.1.40). Catalysed by pyruvate kinase: pyk.
* 2-Oxoglutarate <=> Succinyl-CoA. 2-Oxoglutarate + CoA + NAD+ <=> Succinyl-CoA + CO2 + NADH + H+ (R08549, EC 1.2.1.105). Catalysed by dihydrolipoyl dehydrogenase: lpdA; multifunctional 2-oxoglutarate metabolism enzyme: KBP54_04580.
* D-Glutamate <=> D-Glutamine. D-Glutamine + H2O <=> D-Glutamate + Ammonia (R01579, EC 3.5.1.2). Catalysed by phosphoribosylformylglycinamidine synthase subunit PurQ / glutaminase: purQ.
* D-Fructose 6-phosphate <=> D-Fructose 1,6-bisphosphate. Diphosphate + D-Fructose 6-phosphate <=> Orthophosphate + D-Fructose 1,6-bisphosphate (R00764, EC 2.7.1.90). Catalysed by ATP-dependent phosphofructokinase / diphosphate-dependent phosphofructokinase: KBP54_05095.
* GDP <=> GTP. GTP + Pyruvate <=> GDP + Phosphoenolpyruvate (R00430, EC 2.7.1.40). Catalysed by pyruvate kinase: pyk.
* GTP <=> 3',5'-Cyclic GMP. GTP <=> 3',5'-Cyclic GMP + Diphosphate (R00434, EC 4.6.1.1). Catalysed by adenylate cyclase: KBP54_01000.
* Guanine <=> GMP. GMP + Diphosphate <=> Guanine + 5-Phospho-alpha-D-ribose 1-diphosphate (R01229, EC 2.4.2.8). Catalysed by hypoxanthine phosphoribosyltransferase: hpt (KBP54_09435).
* Xanthine <=> Xanthosine 5'-phosphate. Xanthosine 5'-phosphate + Diphosphate <=> Xanthine + 5-Phospho-alpha-D-ribose 1-diphosphate (R02142, EC 2.4.2.8). Catalysed by hypoxanthine phosphoribosyltransferase: hpt.
* Xanthosine 5'-phosphate <=> Xanthosine. Xanthosine 5'-phosphate + H2O <=> Xanthosine + Orthophosphate (R02719, EC 3.1.3.5). Catalysed by 5'-nucleotidase: KBP54_07905.
* Xanthosine <=> Xanthine. Xanthosine + Orthophosphate <=> Xanthine + alpha-D-Ribose 1-phosphate (R02297, EC 2.4.2.1). Catalysed by purine-nucleoside phosphorylase: deoD.
* dGTP <=> dGMP. dGTP + H2O <=> dGMP + Diphosphate (R01855, EC 3.6.1.-). Catalysed by XTP/dITP diphosphohydrolase: rdgB (KBP54_08805).
* Deoxyguanosine <=> dGMP. dGMP + H2O <=> Deoxyguanosine + Orthophosphate (R01968, EC 3.1.3.5). Catalysed by 5'-nucleotidase: KBP54_07905.
* Deoxyguanosine <=> Guanine. Deoxyguanosine + Orthophosphate <=> Guanine + 2-Deoxy-D-ribose 1-phosphate (R01969, EC 2.4.2.1). Catalysed by purine-nucleoside phosphorylase: deoD.
* Tetrahydrofolate <=> 10-Formyltetrahydrofolate. L-Methionyl-tRNA + 10-Formyltetrahydrofolate <=> Tetrahydrofolate + N-Formylmethionyl-tRNA (R03940, EC 2.1.2.9). Catalysed by methionyl-tRNA formyltransferase: fmt (KBP54_06180).
* Tetrahydrofolate <=> 5,10-Methenyltetrahydrofolate. 5'-Phosphoribosylglycinamide + 5,10-Methenyltetrahydrofolate + H2O <=> 5'-Phosphoribosyl-N-formylglycinamide + Tetrahydrofolate (R04326, EC 2.1.2.2). Catalysed by phosphoribosylglycinamide formyltransferase 1: purN.
* Adenosine <=> Adenine. Adenosine + Orthophosphate <=> Adenine + alpha-D-Ribose 1-phosphate (R01561, EC 2.4.2.1). Catalysed by purine-nucleoside phosphorylase: deoD; purine-nucleoside/S-methyl-5'-thioadenosine phosphorylase / adenosine deaminase: pgeF.
* AMP <=> Adenine. AMP + Diphosphate <=> Adenine + 5-Phospho-alpha-D-ribose 1-diphosphate (R00190, EC 2.4.2.7). Catalysed by adenine phosphoribosyltransferase: KBP54_06370.
* ATP <=> 3',5'-Cyclic AMP. ATP <=> 3',5'-Cyclic AMP + Diphosphate (R00089, EC 4.6.1.1). Catalysed by adenylate cyclase: KBP54_01000.
* dATP <=> dADP. dATP + Pyruvate <=> dADP + Phosphoenolpyruvate (R01138, EC 2.7.1.40). Catalysed by pyruvate kinase: pyk.
* dAMP <=> Deoxyadenosine. dAMP + H2O <=> Deoxyadenosine + Orthophosphate (R02088, EC 3.1.3.5). Catalysed by 5'-nucleotidase: KBP54_07905.
* Deoxyadenosine <=> Adenine. Deoxyadenosine + Orthophosphate <=> Adenine + 2-Deoxy-D-ribose 1-phosphate (R02557, EC 2.4.2.1). Catalysed by purine-nucleoside phosphorylase: deoD.
* Dimethyl sulfide <=> Dimethyl sulfoxide. Dimethyl sulfide + Menaquinone + H2O <=> Dimethyl sulfoxide + Menaquinol (R09501, EC 1.8.5.3). Catalysed by anaerobic dimethyl sulfoxide reductase subunit B: dmsB (KBP54_02105).
* 1-(5'-Phosphoribosyl)-5-amino-4-imidazolecarboxamide <=> 5-Amino-4-imidazolecarboxyamide. 1-(5'-Phosphoribosyl)-5-amino-4-imidazolecarboxamide + Diphosphate <=> 5-Amino-4-imidazolecarboxyamide + 5-Phospho-alpha-D-ribose 1-diphosphate (R04378, EC 2.4.2.7). Catalysed by adenine phosphoribosyltransferase: KBP54_06370.
* Inosine <=> Hypoxanthine. Inosine + H2O <=> Hypoxanthine + D-Ribose (R01770, EC 3.2.2.2). Catalysed by inosine/uridine nucleosidase: KBP54_07915.
* Hypoxanthine <=> Deoxyinosine. Deoxyinosine + Orthophosphate <=> Hypoxanthine + 2-Deoxy-D-ribose 1-phosphate (R02748, EC 2.4.2.1). Catalysed by purine-nucleoside phosphorylase: deoD.
* IMP <=> Hypoxanthine. IMP + Diphosphate <=> Hypoxanthine + 5-Phospho-alpha-D-ribose 1-diphosphate (R01132, EC 2.4.2.8). Catalysed by hypoxanthine phosphoribosyltransferase: hpt.
* Dimethylallyl diphosphate <=> tRNA containing 6-isopentenyladenosine. Dimethylallyl diphosphate + tRNA adenine <=> Diphosphate + tRNA containing 6-isopentenyladenosine (R01122, EC 2.5.1.75). Catalysed by tRNA dimethylallyltransferase: miaA (KBP54_06705).
* 3-Methyl-2-oxobutanoic acid <=> L-Valine. L-Valine + Pyruvate <=> 3-Methyl-2-oxobutanoic acid + L-Alanine (R01215, EC 2.6.1.66). Catalysed by alanine-synthesizing transaminase: KBP54_09905.
* D-Fructose <=> D-Fructose 6-phosphate. ATP + D-Fructose <=> ADP + D-Fructose 6-phosphate (R00760, EC 2.7.1.4). Catalysed by fructokinase: KBP54_02000.
* D-Fructose 1-phosphate <=> Glycerone phosphate. D-Fructose 1-phosphate <=> Glycerone phosphate + D-Glyceraldehyde (R02568, EC 4.1.2.13). Catalysed by fructose-bisphosphate aldolase, class II: fbaA.
* D-Fructose 1-phosphate <=> D-Fructose 1,6-bisphosphate. ATP + D-Fructose 1-phosphate <=> ADP + D-Fructose 1,6-bisphosphate (R13203, EC 2.7.1.56). Catalysed by 1-phosphofructokinase: KBP54_06665.
* beta-D-Glucose <=> beta-D-Glucose 6-phosphate. ATP + beta-D-Glucose <=> ADP + beta-D-Glucose 6-phosphate (R01600, EC 2.7.1.2). Catalysed by glucokinase: KBP54_07535.
* beta-D-Glucose <=> beta-D-Glucose 6-phosphate. Polyphosphate + beta-D-Glucose <=> Polyphosphate + beta-D-Glucose 6-phosphate (R02187, EC 2.7.1.63). Catalysed by polyphosphate glucokinase: KBP54_06565.
* CMP <=> Cytidine. CMP + H2O <=> Cytidine + Orthophosphate (R00511, EC 3.1.3.5). Catalysed by 5'-nucleotidase: KBP54_07905.
* Uridine <=> Uracil. Uridine + H2O <=> Uracil + D-Ribose (R01080, EC 3.2.2.3). Catalysed by inosine/uridine nucleosidase: KBP54_07915.
* CDP <=> CMP. ATP + CMP <=> ADP + CDP (R00512, EC 2.7.4.25). Catalysed by CMP/dCMP kinase: cmk (KBP54_05635).
* dCTP <=> dUTP. dCTP + H2O <=> dUTP + Ammonia (R02325, EC 3.5.4.13). Catalysed by dCTP deaminase: dcd (KBP54_09915).
* dUDP <=> dUMP. ATP + dUMP <=> ADP + dUDP (R02098, EC 2.7.4.9). Catalysed by dTMP kinase: KBP54_02780.
* Chitobiose <=> N-Acetyl-D-glucosamine. Chitobiose + H2O <=> 2 N-Acetyl-D-glucosamine (R00022, EC 3.2.1.52). Catalysed by beta-N-acetylhexosaminidase: KBP54_09960.
* Uroporphyrinogen I <=> Coproporphyrinogen I. Uroporphyrinogen I <=> Coproporphyrinogen I + 4 CO2 (R04972, EC 4.1.1.37). Catalysed by uroporphyrinogen decarboxylase: hemE.
* Hydroxyproline <=> L-1-Pyrroline-3-hydroxy-5-carboxylate. Hydroxyproline + NAD+ <=> L-1-Pyrroline-3-hydroxy-5-carboxylate + NADH + H+ (R03291, EC 1.5.1.2). Catalysed by pyrroline-5-carboxylate reductase: proC.
* Hydroxyproline <=> L-1-Pyrroline-3-hydroxy-5-carboxylate. Hydroxyproline + NADP+ <=> L-1-Pyrroline-3-hydroxy-5-carboxylate + NADPH + H+ (R03293, EC 1.5.1.2). Catalysed by pyrroline-5-carboxylate reductase: proC.
* alpha-D-Ribose 1-phosphate <=> D-Ribose 5-phosphate (R01057, EC 5.4.2.2). Catalysed by phosphoglucomutase: pgm.
* UMP <=> Uridine. UMP + H2O <=> Uridine + Orthophosphate (R00963, EC 3.1.3.5). Catalysed by 5'-nucleotidase: KBP54_07905.
* UMP <=> Uracil. UMP + Diphosphate <=> Uracil + 5-Phospho-alpha-D-ribose 1-diphosphate (R00966, EC 2.4.2.9). Catalysed by uracil phosphoribosyltransferase: upp (KBP54_02515); pyrimidine operon attenuation protein / uracil phosphoribosyltransferase: pyrR (KBP54_06245).
* Thiamin diphosphate <=> Thiamin monophosphate. Thiamin diphosphate + H2O <=> Thiamin monophosphate + Orthophosphate (R00615, EC 3.6.1.-). Catalysed by ribosome biogenesis GTPase / thiamine phosphate phosphatase: rsgA.
* Phosphatidyl-myo-inositol monomannoside <=> Triacylated phosphatidyl-myo-inositol monomannoside. Acyl-CoA + Phosphatidyl-myo-inositol monomannoside <=> CoA + Triacylated phosphatidyl-myo-inositol monomannoside (R12039, EC 2.3.1.265). Catalysed by phosphatidylinositol dimannoside acyltransferase: KBP54_06425.
* Phosphatidyl-myo-inositol dimannoside <=> Triacylated phosphatidyl-myo-inositol dimannoside. Acyl-CoA + Phosphatidyl-myo-inositol dimannoside <=> CoA + Triacylated phosphatidyl-myo-inositol dimannoside (R12042, EC 2.3.1.265). Catalysed by phosphatidylinositol dimannoside acyltransferase: KBP54_06425.
* 2-Polyprenyl-6-methoxy-1,4-benzoquinone <=> 2-Polyprenyl-3-methyl-6-methoxy-1,4-benzoquinone. 2-Polyprenyl-6-methoxy-1,4-benzoquinone + S-Adenosyl-L-methionine <=> 2-Polyprenyl-3-methyl-6-methoxy-1,4-benzoquinone + S-Adenosyl-L-homocysteine (R08774). Catalysed by demethylmenaquinone methyltransferase / 2-methoxy-6-polyprenyl-1,4-benzoquinol methylase: KBP54_01660.
* Links Ubiquinol and Ubiquinone. 2 Ubiquinol + Oxygen + 4 H+ <=> 2 Ubiquinone + 2 H2O + 4 H+ (R11325, EC 7.1.1.7). Catalysed by cytochrome bd ubiquinol oxidase subunit I: KBP54_09060; cytochrome bd ubiquinol oxidase subunit II: cydB (KBP54_09065).
* UDP-N-acetylmuramoyl-L-alanyl-D-glutamyl-6-carboxy-L-lysyl-D-alanyl-D-alanine <=> Undecaprenyl-diphospho-N-acetylmuramoyl-L-alanyl-D-glutamyl-meso-2,6-diaminopimeloyl-D-alanyl-D-alanine. UDP-N-acetylmuramoyl-L-alanyl-D-glutamyl-6-carboxy-L-lysyl-D-alanyl-D-alanine + di-trans,poly-cis-Undecaprenyl phosphate <=> UMP + Undecaprenyl-diphospho-N-acetylmuramoyl-L-alanyl-D-glutamyl-meso-2,6-diaminopimeloyl-D-alanyl-D-alanine (R05630, EC 2.7.8.13). Catalysed by phospho-N-acetylmuramoyl-pentapeptide-transferase: mraY (KBP54_07445).
* Undecaprenyl-diphospho-N-acetylmuramoyl-L-alanyl-D-glutamyl-meso-2,6-diaminopimeloyl-D-alanyl-D-alanine <=> Undecaprenyl-diphospho-N-acetylmuramoyl-(N-acetylglucosamine)-L-alanyl-D-glutamyl-meso-2,6-diaminopimeloyl-D-alanyl-D-alanine. Undecaprenyl-diphospho-N-acetylmuramoyl-L-alanyl-D-glutamyl-meso-2,6-diaminopimeloyl-D-alanyl-D-alanine + UDP-N-acetyl-alpha-D-glucosamine <=> Undecaprenyl-diphospho-N-acetylmuramoyl-(N-acetylglucosamine)-L-alanyl-D-glutamyl-meso-2,6-diaminopimeloyl-D-alanyl-D-alanine + UDP (R05032, EC 2.4.1.227). Catalysed by UDP-N-acetylglucosamine--N-acetylmuramyl-(pentapeptide) pyrophosphoryl-undecaprenol N-acetylglucosamine transferase: murG (KBP54_07430).
* Sucrose <=> D-Glucose + D-Fructose. Sucrose + H2O <=> D-Fructose + D-Glucose (R00801, EC 3.2.1.26). Catalysed by beta-fructofuranosidase: KBP54_02005, KBP54_04530, KBP54_07975.
* UDP-glucose <=> alpha,alpha'-Trehalose 6-phosphate. UDP-glucose + alpha-D-Glucose 6-phosphate <=> UDP + alpha,alpha'-Trehalose 6-phosphate (R02737, EC 2.4.1.15). Catalysed by trehalose 6-phosphate synthase: KBP54_09240.
* alpha,alpha'-Trehalose 6-phosphate <=> alpha,alpha-Trehalose. alpha,alpha'-Trehalose 6-phosphate + H2O <=> alpha,alpha-Trehalose + Orthophosphate (R02778, EC 3.1.3.12). Catalysed by trehalose 6-phosphate phosphatase: KBP54_09250.
* Nicotinate D-ribonucleotide <=> Nicotinate D-ribonucleoside. Nicotinate D-ribonucleotide + H2O <=> Nicotinate D-ribonucleoside + Orthophosphate (R03346, EC 3.1.3.5). Catalysed by 5'-nucleotidase: KBP54_07905.
* Nicotinate D-ribonucleoside <=> Nicotinate. Nicotinate D-ribonucleoside + Orthophosphate <=> Nicotinate + alpha-D-Ribose 1-phosphate + H+ (R02295, EC 2.4.2.1). Catalysed by purine-nucleoside phosphorylase: deoD.
* dGDP <=> dGTP. dGTP + Pyruvate <=> dGDP + Phosphoenolpyruvate (R01858, EC 2.7.1.40). Catalysed by pyruvate kinase: pyk.
* dGDP <=> dGMP. ATP + dGMP <=> ADP + dGDP (R02090, EC 2.7.4.8). Catalysed by guanylate kinase: gmk.
* dCDP <=> dCMP. ATP + dCMP <=> ADP + dCDP (R01665, EC 2.7.4.25). Catalysed by CMP/dCMP kinase: cmk.
* L-Alanine <=> D-Alanine (R00401, EC 5.1.1.1). Catalysed by alanine racemase: alr (KBP54_02250).
* Formate <=> CO2. Formate + NAD+ <=> H+ + CO2 + NADH (R00519, EC 1.17.1.9). Catalysed by formate dehydrogenase major subunit: fdnG (KBP54_04345); formate dehydrogenase iron-sulfur subunit: KBP54_04350.
* Indole <=> L-Tryptophan. L-Serine + Indole <=> L-Tryptophan + H2O (R00674, EC 4.2.1.20). Catalysed by tryptophan synthase alpha chain: trpA; tryptophan synthase beta chain: trpB.
* Pyridoxamine phosphate <=> Pyridoxamine. ATP + Pyridoxamine <=> ADP + Pyridoxamine phosphate (R02493, EC 2.7.1.35). Catalysed by pyridoxine kinase: pdxY.
* D-Gluconic acid <=> 6-Phospho-D-gluconate. ATP + D-Gluconic acid <=> ADP + 6-Phospho-D-gluconate (R01737, EC 2.7.1.12). Catalysed by gluconokinase: KBP54_05535.
* O-Phospho-L-serine <=> L-Cysteine. O-Phospho-L-serine + Hydrogen sulfide <=> L-Cysteine + Orthophosphate (R07274, EC 2.5.1.47). Catalysed by cysteine synthase: cysK.
* Thymidine <=> dTMP. dTMP + H2O <=> Thymidine + Orthophosphate (R01569, EC 3.1.3.5). Catalysed by 5'-nucleotidase: KBP54_07905.
* Biotin <=> Biotinyl-5'-AMP. ATP + Biotin <=> Diphosphate + Biotinyl-5'-AMP (R01074, EC 6.3.4.15). Catalysed by BirA family transcriptional regulator, biotin operon repressor / biotin---[acetyl-CoA-carboxylase] ligase: KBP54_02625.
* Biotinyl-5'-AMP <=> Holo-[carboxylase]. Biotinyl-5'-AMP + Apo-[carboxylase] <=> AMP + Holo-[carboxylase] (R05145, EC 6.3.4.15). Catalysed by BirA family transcriptional regulator, biotin operon repressor / biotin---[acetyl-CoA-carboxylase] ligase: KBP54_02625.
* Urea <=> HCO3-. Urea + 2 H2O <=> HCO3- + 2 Ammonia (R13420, EC 3.5.1.5). Catalysed by urease subunit alpha: ureC (KBP54_03230).
* ADP-glucose <=> alpha-Maltose 1-phosphate. ADP-glucose + D-Glucose 1-phosphate <=> ADP + alpha-Maltose 1-phosphate (R11530, EC 2.4.1.342). Catalysed by alpha-maltose-1-phosphate synthase: glgA (KBP54_04535).
* alpha-Maltose 1-phosphate <=> Amylose. alpha-Maltose 1-phosphate + Amylose(n) <=> Orthophosphate + Amylose(n+2) (R09994, EC 2.4.99.16). Catalysed by starch synthase (maltosyl-transferring): KBP54_04995.
* Starch <=> Dextrin. Starch <=> Dextrin + Maltose (R02112, EC 3.2.1.1). Catalysed by maltose alpha-D-glucosyltransferase / alpha-amylase: treS (KBP54_08335).
* Maltodextrin <=> Maltose. Maltodextrin + H2O <=> Maltose (R11262, EC 3.2.1.1). Catalysed by maltose alpha-D-glucosyltransferase / alpha-amylase: treS.
* Maltose <=> alpha,alpha-Trehalose (R01557, EC 5.4.99.16). Catalysed by maltose alpha-D-glucosyltransferase / alpha-amylase: treS.
* Maltose <=> D-Glucose. Amylose + n D-Glucose <=> n Maltose (R05196, EC 2.4.1.25). Catalysed by 4-alpha-glucanotransferase: malQ.
* D-Tagatose 6-phosphate <=> D-Tagatose 1,6-bisphosphate. D-Tagatose 6-phosphate + ATP <=> D-Tagatose 1,6-bisphosphate + ADP (R03236, EC 2.7.1.11). Catalysed by ATP-dependent phosphofructokinase / diphosphate-dependent phosphofructokinase: KBP54_05095.
* 3'-Phosphoadenylyl sulfate <=> Adenylyl sulfate. 3'-Phosphoadenylyl sulfate + H2O <=> Adenylyl sulfate + Orthophosphate (R00508, EC 3.1.3.7). Catalysed by bifunctional oligoribonuclease and PAP phosphatase NrnA: KBP54_06875.
* UDP-L-arabinose <=> UDP-L-arabinofuranose (R09009, EC 5.4.99.9). Catalysed by UDP-galactopyranose mutase: glf.
* Raffinose <=> Melibiose. Raffinose + H2O <=> Melibiose + D-Fructose (R02410, EC 3.2.1.26). Catalysed by beta-fructofuranosidase: KBP54_02005, KBP54_04530, KBP54_07975.
* Stachyose <=> D-Gal alpha 1->6D-Gal alpha 1->6D-Glucose. Stachyose + H2O <=> D-Gal alpha 1->6D-Gal alpha 1->6D-Glucose + D-Fructose (R03635, EC 3.2.1.26). Catalysed by beta-fructofuranosidase: KBP54_02005, KBP54_04530, KBP54_07975.
* sn-Glycerol 3-phosphate <=> Glycerol. sn-Glycerol 3-phosphate + H2O <=> Glycerol + Orthophosphate (R00841, EC 3.1.3.21). Catalysed by glycerol-1-phosphatase: KBP54_05570.
* sn-Glycerol 3-phosphate <=> Glycerol. ATP + Glycerol <=> ADP + sn-Glycerol 3-phosphate (R00847, EC 2.7.1.30). Catalysed by glycerol kinase: glpK (KBP54_10240).
* CDP-diacylglycerol <=> Phosphatidylglycerophosphate. CDP-diacylglycerol + sn-Glycerol 3-phosphate <=> CMP + Phosphatidylglycerophosphate (R01801, EC 2.7.8.5). Catalysed by CDP-diacylglycerol---glycerol-3-phosphate 3-phosphatidyltransferase: pgsA (KBP54_06780).
* Cardiolipin <=> Phosphatidylglycerol. 2 Phosphatidylglycerol <=> Cardiolipin + Glycerol (R07390, EC 2.7.8.-). Catalysed by cardiolipin synthase A/B: cls (KBP54_09645).
* D-Glucose 6-phosphate <=> D-Glucose. ATP + D-Glucose <=> ADP + D-Glucose 6-phosphate (R00299, EC 2.7.1.2). Catalysed by glucokinase: KBP54_07535.
* D-Glucose 6-phosphate <=> D-Fructose 6-phosphate (R00771, EC 5.3.1.9). Catalysed by glucose-6-phosphate isomerase: pgi.
* Cys-Gly <=> Glycine + L-Cysteine. Cys-Gly + H2O <=> L-Cysteine + Glycine (R00899, EC 3.4.11.2). Catalysed by aminopeptidase N: pepN (KBP54_08630).
* R-S-Cysteinylglycine <=> S-Substituted L-cysteine. R-S-Cysteinylglycine + H2O <=> S-Substituted L-cysteine + Glycine (R04951, EC 3.4.11.2). Catalysed by aminopeptidase N: pepN.
* L-Asparagine <=> L-Aspartate. ATP + L-Aspartate + L-Glutamine + H2O <=> AMP + Diphosphate + L-Asparagine + L-Glutamate (R00578, EC 6.3.5.4). Catalysed by asparagine synthase (glutamine-hydrolysing): asnB (KBP54_07585).
* ITP <=> IMP. ITP + H2O <=> IMP + Diphosphate (R00720, EC 3.6.1.66). Catalysed by XTP/dITP diphosphohydrolase: rdgB.
* ITP <=> IDP. ATP + IDP <=> ADP + ITP (R00722, EC 2.7.4.6). Catalysed by nucleoside-diphosphate kinase: ndk.
* Butanal <=> Butanoyl-CoA. Butanal + CoA + NAD+ <=> Butanoyl-CoA + NADH + H+ (R01172, EC 1.2.1.10). Catalysed by acetaldehyde dehydrogenase: KBP54_01765.
* Deoxycytidine <=> dCMP. dCMP + H2O <=> Deoxycytidine + Orthophosphate (R01664, EC 3.1.3.5). Catalysed by 5'-nucleotidase: KBP54_07905.
* O-Acetyl-L-homoserine <=> L-Homoserine. Acetyl-CoA + L-Homoserine <=> CoA + O-Acetyl-L-homoserine (R01776, EC 2.3.1.31). Catalysed by homoserine O-acetyltransferase/O-succinyltransferase: KBP54_02445.
* Nicotinamide-beta-riboside <=> Nicotinamide. Nicotinamide-beta-riboside + Orthophosphate <=> Nicotinamide + alpha-D-Ribose 1-phosphate (R02294, EC 2.4.2.1). Catalysed by purine-nucleoside phosphorylase: deoD.
* Nicotinamide-beta-riboside <=> Nicotinamide D-ribonucleotide. Nicotinamide D-ribonucleotide + H2O <=> Nicotinamide-beta-riboside + Orthophosphate (R02323, EC 3.1.3.5). Catalysed by 5'-nucleotidase: KBP54_07905.
* Nicotinamide D-ribonucleotide <=> NAD+. ATP + Nicotinamide D-ribonucleotide <=> Diphosphate + NAD+ (R00137, EC 2.7.7.18). Catalysed by nicotinate-nucleotide adenylyltransferase: nadD.
* Deoxyuridine <=> dUMP. dUMP + H2O <=> Deoxyuridine + Orthophosphate (R02102, EC 3.1.3.5). Catalysed by 5'-nucleotidase: KBP54_07905.
* Deoxyuridine <=> Uracil. Deoxyuridine + Orthophosphate <=> Uracil + 2-Deoxy-D-ribose 1-phosphate (R02484, EC 2.4.2.1). Catalysed by purine-nucleoside phosphorylase: deoD.
* beta-D-Fructose 6-phosphate <=> alpha-D-Glucose 6-phosphate. alpha-D-Glucose 6-phosphate <=> beta-D-Fructose 6-phosphate (R02740, EC 5.3.1.9). Catalysed by glucose-6-phosphate isomerase: pgi.
* 2-Deoxy-D-ribose 5-phosphate <=> D-Glyceraldehyde 3-phosphate. 2-Deoxy-D-ribose 5-phosphate <=> D-Glyceraldehyde 3-phosphate + Acetaldehyde (R01066, EC 4.1.2.4). Catalysed by deoxyribose-phosphate aldolase: deoC (KBP54_08700).
* UDP-N-acetylmuramoyl-L-alanine <=> UDP-N-acetylmuramoyl-L-alanyl-D-glutamate. ATP + UDP-N-acetylmuramoyl-L-alanine + D-Glutamate <=> ADP + Orthophosphate + UDP-N-acetylmuramoyl-L-alanyl-D-glutamate (R02783, EC 6.3.2.9). Catalysed by UDP-N-acetylmuramoylalanine--D-glutamate ligase: murD (KBP54_07440).
* UDPMurNAc(oyl-L-Ala-D-gamma-Glu-L-Lys-D-Ala-D-Ala) <=> MurAc(oyl-L-Ala-D-gamma-Glu-L-Lys-D-Ala-D-Ala)-diphospho-undecaprenol. UDPMurNAc(oyl-L-Ala-D-gamma-Glu-L-Lys-D-Ala-D-Ala) + di-trans,poly-cis-Undecaprenyl phosphate <=> UMP + MurAc(oyl-L-Ala-D-gamma-Glu-L-Lys-D-Ala-D-Ala)-diphospho-undecaprenol (R05629, EC 2.7.8.13). Catalysed by phospho-N-acetylmuramoyl-pentapeptide-transferase: mraY.
* MurAc(oyl-L-Ala-D-gamma-Glu-L-Lys-D-Ala-D-Ala)-diphospho-undecaprenol <=> Undecaprenyl-diphospho-N-acetylmuramoyl-(N-acetylglucosamine)-L-alanyl-gamma-D-glutamyl-L-lysyl-D-alanyl-D-alanine. MurAc(oyl-L-Ala-D-gamma-Glu-L-Lys-D-Ala-D-Ala)-diphospho-undecaprenol + UDP-N-acetyl-alpha-D-glucosamine <=> Undecaprenyl-diphospho-N-acetylmuramoyl-(N-acetylglucosamine)-L-alanyl-gamma-D-glutamyl-L-lysyl-D-alanyl-D-alanine + UDP (R05662, EC 2.4.1.227). Catalysed by UDP-N-acetylglucosamine--N-acetylmuramyl-(pentapeptide) pyrophosphoryl-undecaprenol N-acetylglucosamine transferase: murG.
* Undecaprenyl-diphospho-N-acetylmuramoyl-(N-acetylglucosamine)-L-alanyl-gamma-D-glutamyl-L-lysyl-D-alanyl-D-alanine <=> Undecaprenyl-diphospho-N-acetylmuramoyl-(N-acetylglucosamine)-L-alanyl-D-isoglutaminyl-L-lysyl-D-alanyl-D-alanine. ATP + Undecaprenyl-diphospho-N-acetylmuramoyl-(N-acetylglucosamine)-L-alanyl-gamma-D-glutamyl-L-lysyl-D-alanyl-D-alanine + Ammonia <=> ADP + Orthophosphate + Undecaprenyl-diphospho-N-acetylmuramoyl-(N-acetylglucosamine)-L-alanyl-D-isoglutaminyl-L-lysyl-D-alanyl-D-alanine (R05030, EC 6.3.5.13). Catalysed by lipid II isoglutaminyl synthase (glutamine-hydrolysing): KBP54_00760.
* XTP <=> Xanthosine 5'-phosphate. XTP + H2O <=> Xanthosine 5'-phosphate + Diphosphate (R02720, EC 3.6.1.66). Catalysed by XTP/dITP diphosphohydrolase: rdgB.
* Pantetheine <=> Pantetheine 4'-phosphate. ATP + Pantetheine <=> ADP + Pantetheine 4'-phosphate (R02971, EC 2.7.1.33). Catalysed by type I pantothenate kinase: coaA.
* 3-Mercaptolactate <=> Mercaptopyruvate. 3-Mercaptolactate + NAD+ <=> Mercaptopyruvate + NADH + H+ (R03104, EC 1.1.1.27). Catalysed by L-lactate dehydrogenase: KBP54_04615.
* UDP-N-acetylmuramoyl-L-alanine <=> UDP-N-acetylmuramate. ATP + UDP-N-acetylmuramate + L-Alanine <=> ADP + Orthophosphate + UDP-N-acetylmuramoyl-L-alanine (R03193, EC 6.3.2.8). Catalysed by UDP-N-acetylmuramate--alanine ligase: murC (KBP54_07425).
* 3-(2,3-Dihydroxyphenyl)propanoate <=> 2-Hydroxy-6-oxonona-2,4-diene-1,9-dioate. 3-(2,3-Dihydroxyphenyl)propanoate + Oxygen <=> 2-Hydroxy-6-oxonona-2,4-diene-1,9-dioate (R04376, EC 1.13.11.16). Catalysed by 2,3-dihydroxyphenylpropionate 1,2-dioxygenase: KBP54_01755.
* Carbamate <=> Carbamoyl phosphate. ATP + Carbamate <=> ADP + Carbamoyl phosphate (R01395, EC 6.3.5.5). Catalysed by carbamoyl-phosphate synthase large subunit: carB; carbamoyl-phosphate synthase small subunit: carA.
* Hydrogen selenide <=> Selenophosphoric acid. ATP + Hydrogen selenide + H2O <=> AMP + Selenophosphoric acid + Orthophosphate (R03595, EC 2.7.9.3). Catalysed by selenide, water dikinase: selD (KBP54_04360).
* Selenophosphoric acid <=> L-Selenocysteinyl-tRNA(Sec). L-Seryl-tRNA(Sec) + Selenophosphoric acid <=> L-Selenocysteinyl-tRNA(Sec) + Orthophosphate (R08219, EC 2.9.1.1). Catalysed by L-seryl-tRNA(Ser) seleniumtransferase: selA (KBP54_04370).
* Glutaminyl-tRNA <=> L-Glutamyl-tRNA(Gln). Glutaminyl-tRNA + L-Glutamate + Orthophosphate + ADP <=> L-Glutamyl-tRNA(Gln) + L-Glutamine + ATP + H2O (R03905, EC 6.3.5.7). Catalysed by aspartyl-tRNA(Asn)/glutamyl-tRNA(Gln) amidotransferase subunit A: gatA (KBP54_05090); aspartyl-tRNA(Asn)/glutamyl-tRNA(Gln) amidotransferase subunit B: gatB (KBP54_05105); aspartyl-tRNA(Asn)/glutamyl-tRNA(Gln) amidotransferase subunit C: gatC (KBP54_05085).
* Phenylpropanoate <=> cis-3-(Carboxy-ethyl)-3,5-cyclo-hexadiene-1,2-diol. Phenylpropanoate + Oxygen + NADH + H+ <=> cis-3-(Carboxy-ethyl)-3,5-cyclo-hexadiene-1,2-diol + NAD+ (R06782, EC 1.14.12.19). Catalysed by 3-phenylpropionate/trans-cinnamate dioxygenase ferredoxin component: KBP54_01745.
* cis-3-(Carboxy-ethyl)-3,5-cyclo-hexadiene-1,2-diol <=> 3-(2,3-Dihydroxyphenyl)propanoate. cis-3-(Carboxy-ethyl)-3,5-cyclo-hexadiene-1,2-diol + NAD+ <=> 3-(2,3-Dihydroxyphenyl)propanoate + NADH + H+ (R06784, EC 1.3.1.87). Catalysed by 2,3-dihydroxy-2,3-dihydrophenylpropionate dehydrogenase: KBP54_01730.
* L-Selenocystathionine <=> Selenohomocysteine. L-Selenocystathionine + H2O <=> Selenohomocysteine + Ammonia + Pyruvate (R04941, EC 4.4.1.13). Catalysed by cysteine-S-conjugate beta-lyase: KBP54_08330.
* L-Selenomethionine <=> Selenomethionyl-tRNA(Met). ATP + L-Selenomethionine + tRNA(Met) <=> AMP + Diphosphate + Selenomethionyl-tRNA(Met) (R04773, EC 6.1.1.10). Catalysed by methionyl-tRNA synthetase: metG (KBP54_03740).

[Other genes on the map]
* atpB (KBP54_04925): F-type H+-transporting ATPase subunit a [K02108]
* atpA (KBP54_04945): F-type H+/Na+-transporting ATPase subunit alpha [K02111; EC 7.1.2.2, 7.2.2.1]
* atpD (KBP54_04955): F-type H+/Na+-transporting ATPase subunit beta [K02112; EC 7.1.2.2, 7.2.2.1]
* KBP54_04950: F0F1 ATP synthase subunit gamma [K02115]
* ctaD (KBP54_08860): cytochrome c oxidase subunit I [K02274; EC 7.1.1.9]
* KBP54_07580: cytochrome c oxidase subunit II [K02275; EC 7.1.1.9]
* nagB (KBP54_06685): glucosamine-6-phosphate deaminase [K02564; EC 3.5.99.6]
* KBP54_00275: penicillin-binding protein 2 [K05364]
* dacB (KBP54_09445): serine-type D-Ala-D-Ala carboxypeptidase/endopeptidase (penicillin-binding protein 4) [K07259; EC 3.4.16.4, 3.4.21.-]
* pks13 (KBP54_10100): polyketide synthase 13 [K12437]
* KBP54_10130: hypothetical protein [K13687; EC 2.4.2.-]
* KBP54_07575: cytochrome c oxidase subunit 4 [K27109; EC 7.1.1.9]
* KBP54_02730: LCP family protein [K27775]

[Modules complete in this genome]
* Lysine biosynthesis, DAP dehydrogenase pathway, aspartate => lysine (M00526)
* Valine/isoleucine biosynthesis, pyruvate => valine / 2-oxobutanoate => isoleucine (M00019)
* Serine biosynthesis, glycerate-3P => serine (M00020)
* Cysteine biosynthesis, serine => cysteine (M00021)
* Tryptophan biosynthesis, chorismate => tryptophan (M00023)
* Histidine biosynthesis, PRPP => histidine (M00026)
* Ornithine biosynthesis, glutamate => ornithine (M00028)
* De novo purine biosynthesis, PRPP + glutamine => IMP (M00048)
* Adenine ribonucleotide biosynthesis, IMP => ADP,ATP (M00049)
* Deoxyribonucleotide biosynthesis, ADP/GDP/CDP/UDP => dATP/dGTP/dCTP/dUTP (M00053)
* beta-Oxidation, acyl-CoA synthesis (M00086)
* Citrate cycle, first carbon oxidation, oxaloacetate => 2-oxoglutarate (M00010)
* Citrate cycle, second carbon oxidation, 2-oxoglutarate => oxaloacetate (M00011)
* Glycolysis, core module involving three-carbon compounds (M00002)
* Gluconeogenesis, oxaloacetate => fructose-6P (M00003)
* PRPP biosynthesis, ribose-5P => PRPP (M00005)
* Pentose phosphate pathway, oxidative phase, glucose-6P => ribulose-5P (M00006)
* Glycolysis (Embden-Meyerhof pathway), glucose => pyruvate (M00001)
* Pentose phosphate pathway, non-oxidative phase, fructose-6P => ribose-5P (M00007)
* Proline biosynthesis, glutamate => proline (M00015)
* Coenzyme A biosynthesis, pantothenate => CoA (M00120)
* C5 isoprenoid biosynthesis, non-mevalonate pathway (M00096)
* Cytochrome c oxidase, prokaryotes (M00155)
* UDP-Glc biosynthesis, Glc => UDP-Glc (M00549)
* Glycine cleavage system (M00621)
* Isoleucine biosynthesis, threonine => 2-oxobutanoate => isoleucine (M00570)
* F-type ATPase, prokaryotes and chloroplasts (M00157)
* Phosphate acetyltransferase-acetate kinase pathway, acetyl-CoA => acetate (M00579)
* Leucine biosynthesis, 2-oxoisovalerate => 2-oxoisocaproate (M00432)
* Pyruvate oxidation, pyruvate => acetyl-CoA (M00307)
* Glycogen degradation, glycogen => glucose-6P (M00855)
* dTDP-L-Rha biosynthesis, Glc-1P => dTDP-L-Rha (M00793)
* Lipoic acid biosynthesis, plants and bacteria, octanoyl-ACP => dihydrolipoyl-E2/H (M00881)
* Pyrimidine deoxyribonucleotide biosynthesis, UDP => dTTP (M00938)
* UDP-GlcNAc biosynthesis, prokaryotes, Fru-6P => UDP-GlcNAc (M00909)
* UDP-MurNAc biosynthesis, Fru-6P => UDP-MurNAc (M00995)
* UDP-ManNAcA biosynthesis, UDP-GlcNAc => UDP-ManNAcA (M01014)
* Mycolic acid biosynthesis, meromycolic acid + alpha-carboxyacyl-CoA + trehalose => TMM => TDM/mAGP/GMM (M00887)
* UDP-Galf biosynthesis, UDP-Glc => UDP-Galf (M01004)
* Methylcitrate cycle (M00982)
* GDP-Man biosynthesis, Fru-6P => GDP-Man (M01000)
